One subsystem of Lactobacillus reuteri strain CSF8 (Tjmoutinho/Lactobacillus), a genome-scale metabolic model of Limosilactobacillus reuteri: 9 reactions and 6 genes.
The model file names no subsystems; reactions are grouped by the subsystem or pathway that their identifiers have in BiGG, VMH, KEGG or MetaCyc, so a group may be only a fragment of its pathway.

reaction | equation | compartment | EC | gene rule | PMID
5,10-methylenetetrahydrofolate:NADP+ oxidoreductase | NADP + 5-10-Methylenetetrahydrofolate ⇌ NADPH + 5-10-Methenyltetrahydrofolate | cytosol | 1.5.1.5 | 1598_._289_._peg_._192 and 1598_._289_._peg_._192 | -
5,10-Methenyltetrahydrofolate 5-hydrolase(decyclizing) | H2O + 5-10-Methenyltetrahydrofolate ⇌ H+ + 10-Formyltetrahydrofolate | cytosol | 3.5.4.9 | 1598_._289_._peg_._145 or (1598_._289_._peg_._192 and 1598_._289_._peg_._192) | -
Formate:tetrahydrofolate ligase (ADP-forming) | ATP + Formate + Tetrahydrofolate ⇌ ADP + Phosphate + 10-Formyltetrahydrofolate | cytosol | 6.3.4.3 | 1598_._289_._peg_._145 | -
rxn03005 | 2 H+ + Tetrahydrofolate + N-Formyl-GAR ⇌ H2O + 5-10-Methenyltetrahydrofolate + GAR | cytosol | 2.1.2.2 | 1598_._289_._peg_._161 | -
S-Aminomethyldihydrolipoylprotein:(6S)-tetrahydrofolate aminomethyltransferase (ammonia-forming) | H2O + 5-10-Methenyltetrahydrofolate ⇌ H+ + 5-Formyltetrahydrofolate | cytosol | 2.1.2.10 | 1598_._289_._peg_._161 | -
5-Formyltetrahydrofolate:L-glutamate N-formiminotransferase | L-Glutamate + 5-Formyltetrahydrofolate ⇌ H+ + Tetrahydrofolate + N-Formyl-L-glutamate | cytosol | 2.1.2.5 | 1598_._289_._peg_._180 | -
5,6,7,8-Tetrahydrofolate:NADP+ oxidoreductase | NADP + Tetrahydrofolate ⇌ NADPH + H+ + Dihydrofolate | cytosol | 1.5.1.3 | 1598_._289_._peg_._1557 | -
Dihydrofolate:NADP+ oxidoreductase | NADP + Dihydrofolate ⇌ NADPH + H+ + Folate | cytosol | 1.5.1.3 | 1598_._289_._peg_._1557 | -
5-Formyltetrahydrofolate cyclo-ligase (ADP-forming) | ATP + 5-Formyltetrahydrofolate → ADP + Phosphate + 5-10-Methenyltetrahydrofolate | cytosol | 6.3.3.2 | 1598_._289_._peg_._220 | -

Genes: 1598_._289_._peg_._192, 1598_._289_._peg_._180, 1598_._289_._peg_._145, 1598_._289_._peg_._220, 1598_._289_._peg_._161, 1598_._289_._peg_._1557

Subsystem: One carbon pool by folate